KBase model GCF_000344805.1: Lysine degradation
Organism: Bradyrhizobium oligotrophicum S58
4 reactions and 15 genes.
The model file names no subsystems; reactions are grouped by the subsystem or pathway that their identifiers have in BiGG, VMH, KEGG or MetaCyc, so a group may be only a fragment of its pathway.

- L-Lysine + H+ → CO2 + Cadaverine in the cytosol. L-lysine carboxy-lyase (cadaverine-forming) (EC 4.1.1.18), encoded by S58_RS35480 and S58_RS35925. KEGG R00462.
- 2-Oxo-6-aminocaproate → H2O + H+ + delta1-Piperideine-2-carboxylate in the cytosol. 6-Amino-2-oxohexanoate cyclation, no gene assigned. KEGG R04175.
- L-Lysine ⇌ L-beta-Lysine in the cytosol. L-Lysine 2,3-aminomutase (EC 5.4.3.2), encoded by S58_RS18335. KEGG R00461.
- NADH + H+ + Crotonyl-CoA → NAD + Butyryl-CoA in the cytosol. Butanoyl-CoA:(acceptor) 2,3-oxidoreductase (EC 1.3.1.44, 1.3.8.1), encoded by (S58_RS32770 and S58_RS32775) or (S58_RS10495 and S58_RS19990 and S58_RS07705 and S58_RS10455 and S58_RS10535 and S58_RS22475 and S58_RS21980 and S58_RS34265 and S58_RS23755 and S58_RS02915). KEGG R01171.

Genes: S58_RS35480, S58_RS35925, S58_RS18335, S58_RS32770, S58_RS32775, S58_RS10495, S58_RS19990, S58_RS07705, S58_RS10455, S58_RS10535, S58_RS22475, S58_RS21980, S58_RS34265, S58_RS23755, S58_RS02915